SRR9222232.asm1 (Gibbons-Lab/2021_microbiome_course_data): Aromatic Compound degradation
Organism: an organism or community that the file does not name
6 reactions and 3 genes.
The model file names no subsystems; reactions are grouped by the subsystem or pathway that their identifiers have in BiGG, VMH, KEGG or MetaCyc, so a group may be only a fragment of its pathway.

reaction | equation | compartment | EC | gene rule | PMID
Benzylsuccinate synthase | Fumarate + Toluene <-> Benzylsuccinate | cytosol | 4.1.99.11 | k79_60_36 | -
2-[hydroxy(phenyl)methyl]-succinyl-CoA dehydrogenase | (Hydroxymethylphenyl)succinyl-CoA + NAD+ <-> H+ + NADH + O-Succinylbenzoyl-CoA | cytosol | - | k79_124_92 and k79_136_55 | -
Benzoylsuccinyl-CoA thiolase | CoA + 4 H+ + O-Succinylbenzoyl-CoA <-> Benzoyl-CoA + Succinyl-CoA | cytosol | - | - | -
4-hydroxybenzaldehyde dehydrogenase | 4-Hydroxybenzaldehyde + H2O + NAD+ <-> 4-Hydroxybenzoate + 2 H+ + NADH | cytosol | 1.2.1.28, 1.2.1.64 | - | -
Benzaldehyde dehydrogenase | Benzaldehyde + H2O + NAD+ <-> Benzoate + 2 H+ + NADH | cytosol | 1.2.1.28, 1.2.1.29 | - | -
Benzoate CoA ligase | ATP + Benzoate + CoA + 4 H+ -> AMP + Benzoyl-CoA + Diphosphate | cytosol | 6.2.1.25 | - | -

Genes: k79_60_36, k79_124_92, k79_136_55